Nitrogen metabolism in Streptococcus pyogenes M1 GAS
Subsystem of Path2Models BMID000000140945, a genome-scale metabolic model of Streptococcus pyogenes M1 GAS. It holds 5 reactions and 4 genes.
The model assigns no subsystems; reactions are grouped by the KEGG pathway of their KEGG reaction, so a group may be only a fragment of its pathway. Arrows are two-way because the pipeline did not curate directions.

- H(+) + L-glutamine zwitterion + ADP + phosphate <-> NH4(+) + ATP + L-glutamate in the intracellular. L-Glutamate:ammonia ligase (ADP-forming) (EC 6.3.1.2), encoded by SPy_1877 or MetaCyc_GJ81_1543_MONOMER.
- H2O + NAD(+) + L-glutamate <-> H(+) + NADH(2-) + NH4(+) + 2-oxoglutarate in the intracellular. L-glutamate:NAD+ oxidoreductase (deaminating) (EC 1.4.1.2, 1.4.1.3, 1.4.1.4), no gene assigned.
- 3 H(+) + carbamoyl phosphate(2-) + 2 ADP + phosphate <-> CO(2) + NH4(+) + H2O + 2 ATP in the intracellular. Carbon-dioxide:ammonia ligase (ADP-forming,carbamate-phosphorylating) (EC 6.3.4.16), encoded by SPy_1541.
- H(+) + bicarbonate <-> CO(2) + H2O in the intracellular. carbonate hydro-lyase (carbon-dioxide-forming) (EC 1.6.5.4, 4.2.1.1), encoded by SPy_0237.
- ATP + carbamate <-> carbamoyl phosphate(2-) + ADP in the intracellular. ATP:carbamate phosphotransferase (EC 2.7.2.2, 6.3.4.16), encoded by SPy_1541.

Genes: SPy_1877, MetaCyc_GJ81_1543_MONOMER, SPy_0237, SPy_1541